A KEGG organism pathway
Organism: Bacillus amyloliquefaciens TA208 (Prokaryotes > Bacteria > Bacilli > Bacillus)
Genes are placed on KEGG's reference pathway by orthology. The organism may not use every step.

Genes:
  fliE (BAMTA208_09045): flagellar hook-basal body protein FliE [K02408]
  fliF (BAMTA208_09040): flagellar MS-ring protein [K02409]
  fliG (BAMTA208_09035): flagellar motor switch protein G [K02410]
  fliH (BAMTA208_09030): flagellar assembly protein H [K02411]
  fliI (BAMTA208_09025): flagellum-specific ATP synthase [K02412; EC 7.4.2.8]
  fliJ (BAMTA208_09020): flagellar biosynthesis chaperone [K02413]
  fliK (BAMTA208_09010): flagellar hook-length control protein [K02414]
  fliL (BAMTA208_08990): flagellar basal body-associated protein FliL [K02415]
  fliM (BAMTA208_08985): flagellar motor switch protein FliM [K02416]
  fliY (BAMTA208_08980): flagellar motor switch protein [K02417]
  fliZ (BAMTA208_08970): flagella biosynthesis protein FliZ [K02418]
  fliP (BAMTA208_08965): flagellar biosynthesis protein FliP [K02419]
  fliQ (BAMTA208_08960): flagellar biosynthesis protein FliQ [K02420]
  fliR (BAMTA208_08955): flagellar biosynthesis protein FliR [K02421]
  flhA (BAMTA208_08945): flagellar biosynthesis protein FlhA [K02400]
  flhB (BAMTA208_08950): flagellar biosynthesis protein FlhB [K02401]
  flgC (BAMTA208_09050): flagellar basal body rod protein FlgC [K02388]
  flgD (BAMTA208_09005): flagellar basal body rod modification protein [K02389]
  flgG (BAMTA208_09000): flagellar basal body rod protein FlgG [K02390]
  flhO (BAMTA208_18440): flagellar basal-body rod protein [K02391]
  flhP (BAMTA208_18435): flagellar basal body rod protein FlgG [K02392]
  flgK (BAMTA208_17930): flagellar hook-associated protein FlgK [K02396]
  flgL (BAMTA208_17925): flagellar hook-associated protein FlgL [K02397]
  hag (BAMTA208_17905): flagellin protein [K02406]
  fliD (BAMTA208_17900): flagellar capping protein [K02407]
  fliS (BAMTA208_17895): flagellar protein FliS [K02422]
  fliT (BAMTA208_17890): flagellar assembly protein FliT involved in control of flagella expression [K02423]
  motA (BAMTA208_10300): flagellar motor protein MotA [K02556]
  motP (BAMTA208_14625): flagellar motor protein MotP [K02556]
  motB (BAMTA208_10305): flagellar motor protein MotB [K02557]
  motS (BAMTA208_14620): flagellar motor protein MotS [K02557]
  flgM (BAMTA208_17940): anti-sigma factor repressor of sigma(D)-dependent transcription [K02398]
  tcyA (BAMTA208_01625): YckK [K02424]
  sigA (BAMTA208_12930): RNA polymerase sigma factor RpoD [K03086]
  sigL (BAMTA208_17375): RNA polymerase sigma-54 factor (sigma-L) [K03092]
  sigD (BAMTA208_08905): RNA polymerase sigma factor SigD [K02405]

This pathway is Flagellar assembly - Bacillus amyloliquefaciens TA208.
KEGG pathway baz02040
Class: Cellular Processes > Cell motility
